Pyruvate metabolism in Mycoplasma suis str. Illinois
Subsystem of KBase model GCF_000179035.2, a genome-scale metabolic model of Mycoplasma suis str. Illinois. It holds 4 reactions and 1 gene.
The model file names no subsystems; reactions are grouped by the subsystem or pathway that their identifiers have in BiGG, VMH, KEGG or MetaCyc, so a group may be only a fragment of its pathway.

1. (S)-Lactate:ferricytochrome-c 2-oxidoreductase, EC 1.1.2.3
   2 Cytochrome c3+ + L-Lactate <=> Pyruvate + 2 H+ + 2 Cytochrome c2+  (cytosol)
   Genes: MSU_RS01460

2. Acetyl-CoA:formate C-acetyltransferase, EC 2.3.1.54
   CoA + Pyruvate => Acetyl-CoA + Formate  (cytosol)

3. pyruvate:oxygen 2-oxidoreductase (CoA-acetylating), EC 1.2.3.6
   O2 + CoA + Pyruvate + H+ => CO2 + Acetyl-CoA + H2O2  (cytosol)

4. (S)-lactaldehyde:NAD+ oxidoreductase, EC 1.2.1.-, 1.2.1.21, 1.2.1.22
   NADH + 2 H+ + L-Lactate => H2O + NAD + L-Lactaldehyde  (cytosol)